One subsystem of 458253.0 (lanl/friendlyNets), a genome-scale metabolic model of uncultured Coprococcus sp.: 4 reactions and 3 genes.
The model file names no subsystems; reactions are grouped by the subsystem or pathway that their identifiers have in BiGG, VMH, KEGG or MetaCyc, so a group may be only a fragment of its pathway.

- H+ + H2CO3 <-> H2O + CO2 in the cytosol. carbonate hydro-lyase (carbon-dioxide-forming) (EC 4.2.1.1), encoded by SCH72641.1.
- H2O + NAD + NH3 <-> Hydroxylamine + NADH + 2 H+ in the cytosol. ammonia:NAD+ oxidoreductase (EC 1.7.1.10, 1.7.99.1), encoded by SCI46696.1 or SCI07719.1.
- Carbamate + 2 H+ -> CO2 + NH3 in the cytosol. carbamate hydro-lyase (EC 3.5.1.110, 4.2.1.104), no gene assigned.
- 2 H+ + Nitrite + Cytochrome c2+ -> NO + H2O + Cytochrome c3+ in the cytosol. nitric-oxide:ferricytochrome-c oxidoreductase (EC 1.7.2.1), no gene assigned.

Genes: SCH72641.1, SCI46696.1, SCI07719.1

Subsystem: Nitrogen metabolism